One subsystem of Bifidobacterium longum NCC2705 (ModelSEED/ProjectNotebooks), a genome-scale metabolic model of Bifidobacterium longum NCC2705: 8 reactions and 6 genes.
The model file names no subsystems; reactions are grouped by the subsystem or pathway that their identifiers have in BiGG, VMH, KEGG or MetaCyc, so a group may be only a fragment of its pathway.

reaction | equation | compartment | EC | gene rule | PMID
ATP:pyridoxal 5'-phosphotransferase | ATP + PM ⇌ ADP + Pyridoxamine phosphate | cytosol | 2.7.1.35 | peg_877 | -
rxn05116 | 2-Amino-3-oxo-4-phosphonooxybutyrate + H+ → CO2 + 3-Amino-2-oxopropyl phosphate | cytosol | - | none (spontaneous) | -
rxn05144 | L-Glutamine + Glyceraldehyde3-phosphate + D-Ribulose5-phosphate → 3 H2O + Pyridoxal phosphate + 2 H+ + Phosphate + L-Glutamate | cytosol | - | peg_1082 and peg_1081 | -
ATP:pyridoxal 5'-phosphotransferase | Pyridoxal + ATP ⇌ Pyridoxal phosphate + ADP | cytosol | 2.7.1.35 | peg_877 | -
O-Phospho-4-hydroxy-L-threonine:2-oxoglutarate aminotransferase | 2-Oxoglutarate + 4-(Phosphonooxy)-threonine ⇌ 2-Oxo-3-hydroxy-4-phosphobutanoate + L-Glutamate | cytosol | 2.6.1.52 | peg_1577 | -
O-Phospho-4-hydroxy-L-threonine phospho-lyase (adding water) | 4-(Phosphonooxy)-threonine + H2O → 4-Hydroxy-L-threonine + H+ + Phosphate | cytosol | 4.2.3.1 | peg_972 | -
D-erythrose 4-phosphate:NAD+ oxidoreductase | NAD + D-Erythrose4-phosphate + H2O ⇌ NADH + 4-Phosphoerythronate + 2 H+ | cytosol | 1.2.1.72 | peg_1294 | -
ATP:pyridoxal 5'-phosphotransferase | ATP + Pyridoxol ⇌ Pyridoxine phosphate + ADP | cytosol | 2.7.1.-, 2.7.1.35 | peg_877 | -

Subsystem: Vitamin B6 metabolism